Pentose and glucuronate interconversions in an organism or community that the file does not name
Subsystem of Pseudogracilibacillus_sp_MAG_01_testmultiplegenomes (TheMEMOLab/SalmonMicrobialGenomeAtlas_SMGA), a genome-scale metabolic model of an organism or community that the file does not name. It holds 3 reactions and 4 genes.

reaction | equation | compartment | EC | gene rule | PMID
L-arabinitol:NADP oxidoreductase | L-arabinitol + NADP+ <-> L-arabinose + H+ + NADPH | cytosol | - | Pseudogracilibacillus_sp._MAG_01__testmultiplegenomes.RAST.CDS.1676 | -
2-dehydro-3-deoxygluconokinase | 2-Dehydro-3-deoxy-D-gluconate + ATP -> 2-Dehydro-3-deoxy-D-gluconate 6-phosphate + ADP + H+ | cytosol | 2.7.1.178, 2.7.1.45 | Pseudogracilibacillus_sp._MAG_01__testmultiplegenomes.RAST.CDS.463 | -
UDPglucoseNAD+ oxidoreductase | H2O + 2 NAD+ + UDPglucose <-> 3 H+ + 2 NADH + UDP-D-glucuronate | cytosol | - | Pseudogracilibacillus_sp._MAG_01__testmultiplegenomes.RAST.CDS.1410 or Pseudogracilibacillus_sp._MAG_01__testmultiplegenomes.RAST.CDS.180 | -

Genes: Pseudogracilibacillus_sp._MAG_01__testmultiplegenomes.RAST.CDS.1676, Pseudogracilibacillus_sp._MAG_01__testmultiplegenomes.RAST.CDS.463, Pseudogracilibacillus_sp._MAG_01__testmultiplegenomes.RAST.CDS.1410, Pseudogracilibacillus_sp._MAG_01__testmultiplegenomes.RAST.CDS.180